One subsystem of KBase model GCF_000195335.1, a genome-scale metabolic model of Marinithermus hydrothermalis DSM 14884: 3 reactions and 4 genes.
The model file names no subsystems; reactions are grouped by the subsystem or pathway that their identifiers have in BiGG, VMH, KEGG or MetaCyc, so a group may be only a fragment of its pathway.

- L-Phenylalanine + H+ => CO2 + Phenethylamine in the cytosol. L-phenylalanine carboxy-lyase (phenylethylamine-forming) (EC 4.1.1.28, 4.1.1.53), encoded by MARKY_RS09675.
- NAD + 4 H+ + (3S)-3-Hydroxyadipyl-CoA <=> NADH + 3-Oxoadipyl-CoA in the cytosol. (S)-3-hydroxyacyl-CoA:NAD+ oxidoreductase (EC 1.1.1.157, 1.1.1.35), encoded by MARKY_RS06970 and MARKY_RS00215.
- 2-Oxoglutarate + L-Phenylalanine <=> L-Glutamate + Phenylpyruvate in the cytosol. L-Phenylalanine:2-oxoglutarate aminotransferase (EC 2.6.1.1, 2.6.1.5, 2.6.1.57), encoded by MARKY_RS03295.

Genes: MARKY_RS09675, MARKY_RS06970, MARKY_RS00215, MARKY_RS03295

Subsystem: Phenylalanine metabolism